One subsystem of 245018.3 (emmamglass/ProbioticsAndWomensHealth), a genome-scale metabolic model of Anaerostipes hadrus: 30 reactions and 67 genes.
The model file names no subsystems; reactions are grouped by the subsystem or pathway that their identifiers have in BiGG, VMH, KEGG or MetaCyc, so a group may be only a fragment of its pathway.
Gene identifiers with a prefix, such as phx:KGNDJEFE_00644, appear to be sequence matches in KEGG and can belong to other species.

1. Protein-N(pai)-phosphohistidine:sugar N(pai)-phosphotransferase, EC 2.7.1.69
   ALPHA-D-GLUCOSE + Protein N-pros-phosphohistidine <-> 6-O-phosphonato-alpha-D-glucopyranose + Protein histidine  (cytosol)
   Genes: phx:KGNDJEFE_00644 or bprl:CL2_19770 or bprl:CL2_19970 or bprl:CL2_18050

2. Protein-N(pai)-phosphohistidine:sugar N(pai)-phosphotransferase, EC 2.7.1.69
   Salicin + Protein N-pros-phosphohistidine <-> Salicin-6P + Protein histidine  (cytosol)
   Genes: phx:KGNDJEFE_00644 or cbei:LF65_00757 or bprl:CL2_19770

3. Salicin 6-phosphate glucohydrolase, EC 3.2.1.86
   Salicin-6P + H2O <-> Saligenin + beta-D-Glucose 6-phosphate  (cytosol)
   Genes: bprl:CL2_19950 or bprl:CL2_08980 or bprl:CL2_25070 or sof:NCTC11214_02786

4. Arbutin 6-phosphate glucohydrolase, EC 3.2.1.86
   Arbutin-6P + H2O <-> Quinol + beta-D-Glucose 6-phosphate  (cytosol)
   Genes: bprl:CL2_19950 or bprl:CL2_08980 or bprl:CL2_25070 or sof:NCTC11214_02786

5. Glucose-6-Phosphate Isomerase, EC 5.1.3.15, 5.3.1.9
   D-glucose-6-phosphate <-> beta-D-Glucose 6-phosphate  (cytosol)
   Genes: bprl:CL2_20950 or bprl:CL2_24330

6. Glucose-6-Phosphate Isomerase, EC 5.3.1.9
   beta-D-Glucose 6-phosphate <-> D-fructose-6-phosphate  (cytosol)
   Genes: bprl:CL2_20950 or bprl:CL2_24330

7. Glucokinase, EC 2.7.1.1, 2.7.1.2
   ATP + beta-D-Glucose <-> ADP + H+ + beta-D-Glucose 6-phosphate  (cytosol)
   Genes: aon:DEH84_11885 or jag:GJA_2998 or bprl:CL2_19930 or bprl:CL2_20890 or bprl:CL2_25060 or byi:BYI23_A007240 or myl:C3E77_01360

8. Protein-N(pai)-phosphohistidine:sugar N(pai)-phosphotransferase, EC 2.7.1.69
   Ursin + Protein N-pros-phosphohistidine <-> Arbutin-6P + Protein histidine  (cytosol)
   Genes: phx:KGNDJEFE_00644 or cbei:LF65_00757 or bprl:CL2_19770

9. RXN-6182, EC 5.3.1.9
   6-O-phosphonato-alpha-D-glucopyranose <-> 6-O-phosphonato-beta-D-fructofuranose  (cytosol)
   Genes: bprl:CL2_20950 or bprl:CL2_24330

10. D-fructose 1,6-diphosphatase, EC 3.1.3.11
   H2O + 1,6-di-O-phosphonato-beta-D-fructofuranose <-> Phosphate + 6-O-phosphonato-beta-D-fructofuranose  (cytosol)
   Genes: bprl:CL2_08320

11. 6-phosphofructokinase, EC 2.7.1.11
   ATP + 6-O-phosphonato-beta-D-fructofuranose <-> ADP + H+ + 1,6-di-O-phosphonato-beta-D-fructofuranose  (cytosol)
   Genes: bprl:CL2_21010 or bprl:CL2_17970 or bprl:CL2_19300

12. 1,6-Diphosphofructose aldolase, EC 4.1.2.13
   1,6-di-O-phosphonato-beta-D-fructofuranose <-> Glycerone-phosphate + Glyceraldehyde3-phosphate  (cytosol)
   Genes: bprl:CL2_01640 or ate:Athe_1995 or bprl:CL2_16270 or bprl:CL2_05180 or bprl:CL2_08810 or bprl:CL2_19910 or bprl:CL2_05410 or bprl:CL2_22940 or acac:EYQ97_08310 or bprl:CL2_19920 or bprl:CL2_02480

13. Triosephosphate Isomerase, EC 5.3.1.1
   Glyceraldehyde3-phosphate <-> Glycerone-phosphate  (cytosol)
   Genes: bprl:CL2_29550

14. 3-phosphoglyceraldehyde dehydrogenase, EC 1.2.1.12, 1.2.1.59
   NAD + Phosphate + Glyceraldehyde3-phosphate <-> NADH + H+ + 1,3-Bisphospho-D-glycerate  (cytosol)
   Genes: bprl:CL2_29530

15. 3-PGK, EC 2.7.2.3
   ATP + 3-Phosphoglycerate <-> ADP + 1,3-Bisphospho-D-glycerate  (cytosol)
   Genes: bprl:CL2_29540 or dsd:GD606_04755

16. ATP:alpha-D-glucose 6-phosphotransferase, EC 2.7.1.1, 2.7.1.2
   ATP + ALPHA-D-GLUCOSE <-> ADP + H+ + 6-O-phosphonato-alpha-D-glucopyranose  (cytosol)
   Genes: aon:DEH84_11885 or jag:GJA_2998 or bprl:CL2_19930 or bprl:CL2_20890 or bprl:CL2_25060 or byi:BYI23_A007240 or myl:C3E77_01360

17. ALCOHOL-DEHYDROG-RXN, EC 1.1.1.1, 1.1.1.71
   Ethanol + NAD <-> NADH + H+ + Acetaldehyde  (cytosol)
   Genes: toc:Toce_0214 or gao:A2G06_10135

18. Aldehyde Dehydrogenase, Putative (Aldh), EC 1.2.1.3, 1.2.1.5
   H2O + NAD + Acetaldehyde <-> NADH + Acetate + 2 H+  (cytosol)
   Genes: bprl:CL2_13720

19. Aldose 1-epimerase, EC 5.1.3.3
   D-Glucose <-> beta-D-Glucose  (cytosol)
   Genes: nca:Noca_3398 or synp:Syn7502_02178 or bprl:CL2_09410 or bprl:CL2_09530 or bprl:CL2_19960

20. 2-Phospho-D-glycerate 2,3-phosphomutase, EC 5.4.2.1, 5.4.2.11, 5.4.2.12
   3-Phosphoglycerate <-> 2-Phospho-D-glycerate  (cytosol)
   Genes: bprl:CL2_29580 or bprl:CL2_06890

21. 14-3-2-protein, EC 4.2.1.11
   2-Phospho-D-glycerate <-> H2O + Phosphoenolpyruvate  (cytosol)
   Genes: bprl:CL2_06490 or acac:EYQ97_10655

22. ATP:pyruvate 2-O-phosphotransferase, EC 2.7.1.40
   ADP + Phosphoenolpyruvate + H+ <-> ATP + Pyruvate  (cytosol)
   Genes: bprl:CL2_19430 or bprl:CL2_08100

23. pyruvate dehydrogenase E1 component alpha subunit, EC 1.2.4.1, 2.2.1.6, 4.1.1.1
   Pyruvate + TPP + H+ -> CO2 + 2-Hydroxyethyl-ThPP  (cytosol)
   Genes: bprl:CL2_03010 or bprl:CL2_10510 or bprl:CL2_10500 or bprl:CL2_11030

24. pyruvate synthase, EC 1.2.7.-, 1.2.7.1
   CoA + Pyruvate + 2 Oxidizedferredoxin <-> CO2 + Acetyl-CoA + H+ + 2 Reducedferredoxin  (cytosol)
   Genes: bprl:CL2_15590 or bprl:CL2_15580 or bprl:CL2_05360 or bprl:CL2_15570 or cls:CXIVA_20470

25. (S)-Lactate:NAD+ oxidoreductase, EC 1.1.1.27
   NAD + L-Lactate <-> NADH + Pyruvate + H+  (cytosol)
   Genes: bprl:CL2_10700 or bprl:CL2_09070

26. Gtp:Oxaloacetate Carboxy-Lyase (Adding Gtp;Phosphoenolpyruvate-Forming), EC 4.1.1.32
   Oxaloacetate + GTP <-> CO2 + GDP + Phosphoenolpyruvate  (cytosol)
   Genes: tbz:BK011_03200

27. ATP:oxaloacetate carboxy-lyase (transphosphorylating), EC 4.1.1.49
   ATP + Oxaloacetate <-> ADP + CO2 + Phosphoenolpyruvate  (cytosol)
   Genes: bprl:CL2_18690

28. Enzyme N6-(Dihydrolipoyl)Lysine:Nad+ Oxidoreductase; Dihydrolipoyl Dehydrogenase, EC 1.8.1.4
   Dihydrolipoamide-E + NAD <-> Enzyme N6-(lipoyl)lysine + NADH + H+  (cytosol)
   Genes: pob:LPB03_09035

29. Itp:Oxaloacetate Carboxy-Lyase (Adding Itp; Phosphoenolpyruvate-Forming), EC 4.1.1.32
   Oxaloacetate + ITP -> CO2 + Phosphoenolpyruvate + IDP  (cytosol)
   Genes: tbz:BK011_03200

30. Phosphoglucomutase, EC 5.4.2.2, 5.4.2.5
   Glucose-1-phosphate <-> D-glucose-6-phosphate  (cytosol)
   Genes: stur:STURON_00823 or bprl:CL2_20460

Genes: bprl:CL2_08320, phx:KGNDJEFE_00644, bprl:CL2_19770, bprl:CL2_19970, bprl:CL2_18050, cbei:LF65_00757, bprl:CL2_06490, acac:EYQ97_10655, bprl:CL2_03010, bprl:CL2_10510, bprl:CL2_10500, bprl:CL2_11030, toc:Toce_0214, gao:A2G06_10135, bprl:CL2_19950, bprl:CL2_08980, bprl:CL2_25070, sof:NCTC11214_02786, bprl:CL2_15590, bprl:CL2_15580, bprl:CL2_05360, bprl:CL2_15570, cls:CXIVA_20470, nca:Noca_3398, synp:Syn7502_02178, bprl:CL2_09410, bprl:CL2_09530, bprl:CL2_19960, bprl:CL2_21010, bprl:CL2_17970, bprl:CL2_19300, bprl:CL2_19430, bprl:CL2_08100, bprl:CL2_29580, bprl:CL2_06890, bprl:CL2_01640, ate:Athe_1995, bprl:CL2_16270, bprl:CL2_05180, bprl:CL2_08810, bprl:CL2_19910, bprl:CL2_05410, bprl:CL2_22940, acac:EYQ97_08310, bprl:CL2_19920, bprl:CL2_02480, bprl:CL2_29530, pob:LPB03_09035, bprl:CL2_20950, bprl:CL2_24330, aon:DEH84_11885, jag:GJA_2998, bprl:CL2_19930, bprl:CL2_20890, bprl:CL2_25060, byi:BYI23_A007240, myl:C3E77_01360, bprl:CL2_13720, tbz:BK011_03200, bprl:CL2_29540, dsd:GD606_04755, stur:STURON_00823, bprl:CL2_20460, bprl:CL2_18690, bprl:CL2_10700, bprl:CL2_09070, bprl:CL2_29550

Subsystem: Glycolysis / Gluconeogenesis